EMBL GEMs Bdellovibrio bacteriovorus HD100: Propanoate metabolism
Organism: Bdellovibrio bacteriovorus HD100
3 reactions and 4 genes.
The model file names no subsystems; reactions are grouped by the subsystem or pathway that their identifiers have in BiGG, VMH, KEGG or MetaCyc, so a group may be only a fragment of its pathway.

1. Acetyl-CoA synthase (propionate) (ACS2), EC 6.2.1.17
   ATP + CoA + Propionate (n-C3:0) -> AMP + Propanoyl-CoA + Diphosphate  (cytosol)
   Genes: BD_RS02315

2. Propionyl-CoA carboxylase (PPCOAC), EC 6.4.1.3
   ATP + Bicarbonate + Propanoyl-CoA -> ADP + H+ + (S)-Methylmalonyl-CoA + Phosphate  (cytosol)
   Genes: BD_RS17660 and BD_RS17670

3. (S)-Methylmalonate semialdehyde:NAD+ oxidoreductase (CoA-propanoylating) (MMTSAO), EC 1.2.1.27
   CoA + NAD+ + (S)-Methylmalonate semialdehyde -> CO2 + NADH + Propanoyl-CoA  (cytosol)
   Genes: BD_RS06960